Limonene and pinene degradation in an organism or community that the file does not name
Subsystem of 699036.5.PATRIC.KEGGprot.bhi (csbl/cdifficile_diet_interactions), a genome-scale metabolic model of an organism or community that the file does not name. It holds 3 reactions and 4 genes.
The model file names no subsystems; reactions are grouped by the subsystem or pathway that their identifiers have in BiGG, VMH, KEGG or MetaCyc, so a group may be only a fragment of its pathway.
Identifiers like lmoi:VV02_16325 are KEGG genes, often of other species, which seem to stand in for this genome's matching genes.

- (4S,7R)-4-Isopropenyl-7-methyl-2-oxo-oxepanone + H2O → (3S)-6-Hydroxy-3-isopropenyl-heptanoate + H+ in the cytosol. 4-isopropenyl-7-methyloxepan-2-one lactonohydrolase (EC 3.1.1.83), encoded by lmoi:VV02_16325 or kphy:AOZ06_24390.
- Perillyl alcohol + NAD ⇌ Perillaldehyde + NADH + H+ in the cytosol. Perillyl-alcohol:NAD+ oxidoreductase (EC 1.1.1.144), encoded by ag:AAC25032.
- Perillaldehyde + H2O + NAD ⇌ Perillic acid + NADH + 2 H+ in the cytosol. Aldehyde:NAD+ oxidoreductase (EC 1.2.1.3), encoded by cdc:CD196_2070.